Pseudomonas_E_iridis_S37_bc32__testmultiplegenomes_RAST_fbamodel_SEED_model (TheMEMOLab/SalmonMicrobialGenomeAtlas_SMGA): Galactose metabolism
Organism: an organism or community that the file does not name
6 reactions and 9 genes.
The model file names no subsystems; reactions are grouped by the subsystem or pathway that their identifiers have in BiGG, VMH, KEGG or MetaCyc, so a group may be only a fragment of its pathway.

reaction | equation | compartment | EC | gene rule | PMID
D-Galactonate hydro-lyase | D-Galactonate -> H2O + 2-Dehydro-3-deoxy-D-galactonate | cytosol_0 | 4.2.1.6 | Pseudomonas_E_iridis_S37_bc32__testmultiplegenomes.RAST.CDS.854 | -
ATP:2-dehydro-3-deoxy-galactonokinase | ATP + 2-Dehydro-3-deoxy-D-galactonate -> ADP + H+ + 2-Dehydro-3-deoxy-D-galactonate 6-phosphate | cytosol_0 | 2.7.1.178, 2.7.1.58 | Pseudomonas_E_iridis_S37_bc32__testmultiplegenomes.RAST.CDS.852 | -
2 dehydro 3 deoxy D galactonate 6 phosphate D glyceraldehyde 3 phosphate lyase pyruvate forming | 2-Dehydro-3-deoxy-D-galactonate 6-phosphate <-> Pyruvate + Glyceraldehyde3-phosphate | cytosol_0 | 4.1.2.21, 4.1.2.55 | Pseudomonas_E_iridis_S37_bc32__testmultiplegenomes.RAST.CDS.853 | -
UDPglucose 4-epimerase | UDP-glucose <-> UDP-galactose | cytosol_0 | 5.1.3.2 | Pseudomonas_E_iridis_S37_bc32__testmultiplegenomes.RAST.CDS.3405 or Pseudomonas_E_iridis_S37_bc32__testmultiplegenomes.RAST.CDS.5695 or Pseudomonas_E_iridis_S37_bc32__testmultiplegenomes.RAST.CDS.1132 or Pseudomonas_E_iridis_S37_bc32__testmultiplegenomes.RAST.CDS.917 | -
D-Galactose:NAD+ 1-oxidoreductase | NAD + Galactose <-> NADH + H+ + D-Galactono-1,4-lactone | cytosol_0 | 1.1.1.48 | Pseudomonas_E_iridis_S37_bc32__testmultiplegenomes.RAST.CDS.2478 | -
N-Acetyl-D-galactosamine 6-phosphate amidohydrolase | H2O + N-Acetyl-D-galactosamine 6-phosphate <-> Acetate + D-Galactosamine 6-phosphate | cytosol_0 | 3.5.1.25 | Pseudomonas_E_iridis_S37_bc32__testmultiplegenomes.RAST.CDS.3903 | -